D-Arginine and D-ornithine metabolism in [Clostridium] sp. CAG:413 (metagenomic species pangenome msp_0343)
Subsystem of Gut microbiome atlas model msp_0343, a genome-scale metabolic model of [Clostridium] sp. CAG:413 (metagenomic species pangenome msp_0343). It holds 3 reactions.
The model file names no subsystems; reactions are grouped by the subsystem or pathway that their identifiers have in BiGG, VMH, KEGG or MetaCyc, so a group may be only a fragment of its pathway.

1. D-threo-2,4-diaminopentanoate:NADP+ oxidoreductase(phosphorylating) (rxn02931), EC 1.2.1.12, 1.4.1.12
   H2O + NADP + 2,4-Diaminopentanoate ⇌ NADPH + NH3 + H+ + 2-Amino-4-oxopentanoate  (cytosol)

2. D-Ornithine:2-oxoglutarate aminotransferase (rxn06168), EC 2.6.1.21
   D-Ornithine + 2-Oxo acid ⇌ H+ + 2-Oxo-5-aminovalerate + D-Amino acid  (cytosol)

3. D-Arginine:2-oxoglutarate aminotransferase (rxn06281), EC 2.6.1.21
   D-Arginine + 2-Oxo acid ⇌ H+ + 2-Oxo-5-guanidinopentanoate + D-Amino acid  (cytosol)